Arginine and proline metabolism in an organism or community that the file does not name
Subsystem of GFM_TBepimetabat2973_SEED_model (celawson87/reverseEcology), a genome-scale metabolic model of an organism or community that the file does not name. It holds 10 reactions and 11 genes.
The model file names no subsystems; reactions are grouped by the subsystem or pathway that their identifiers have in BiGG, VMH, KEGG or MetaCyc, so a group may be only a fragment of its pathway.

1. L-Proline:NAD+ 5-oxidoreductase, EC 1.5.1.2
   L-Proline + NAD <=> H+ + NADH + 1-Pyrroline-5-carboxylate  (cytosol_0)
   Genes: kb|g.236053.CDS.362

2. L-Proline:NADP+ 5-oxidoreductase, EC 1.5.1.2
   NADP + L-Proline <=> H+ + 1-Pyrroline-5-carboxylate + NADPH  (cytosol_0)
   Genes: kb|g.236053.CDS.362

3. ATP:L-glutamate 5-phosphotransferase, EC 2.7.2.11
   H+ + ATP + L-Glutamate <=> L-Glutamyl 5-phosphate + ADP  (cytosol_0)
   Genes: kb|g.236053.CDS.722

4. 4-Aminobutyraldehyde:NAD+ oxidoreductase, EC 1.2.1.3
   4-Aminobutanal + NADP + H2O => 2 H+ + GABA + NADPH  (cytosol_0)
   Genes: kb|g.236053.CDS.92 or kb|g.236053.CDS.759 or kb|g.236053.CDS.760

5. 4-aminobutanal:NAD+ 1-oxidoreductase, EC 1.2.1.3
   4-Aminobutanal + H2O + NAD => 2 H+ + NADH + GABA  (cytosol_0)
   Genes: kb|g.236053.CDS.457 or (kb|g.236053.CDS.92 or kb|g.236053.CDS.759 or kb|g.236053.CDS.760)

6. Carbamoyl-phosphate:L-ornithine carbamoyltransferase, EC 2.1.3.3
   Ornithine + Carbamoylphosphate => 2 H+ + Phosphate + Citrulline  (cytosol_0)
   Genes: kb|g.236053.CDS.356

7. ATP:N-acetyl-L-glutamate 5-phosphotransferase, EC 2.7.2.8
   H+ + ATP + N-Acetyl-L-glutamate <=> n-acetylglutamyl-phosphate + ADP  (cytosol_0)
   Genes: kb|g.236053.CDS.355

8. N-Acetyl-L-glutamate-5-semialdehyde:NADP+ 5-oxidoreductase, EC 1.2.1.38
   n-acetylglutamyl-phosphate + NADPH => NADP + 2-Acetamido-5-oxopentanoate + Phosphate  (cytosol_0)
   Genes: kb|g.236053.CDS.354

9. Agmatine amidinohydrolase, EC 3.5.3.11
   H2O + Agmatine => Putrescine + Urea  (cytosol_0)
   Genes: kb|g.236053.CDS.880 or kb|g.236053.CDS.517

10. L-glutamate 5-semialdehyde dehydratase (spontaneous)
   L-Glutamate5-semialdehyde => H+ + H2O + 1-Pyrroline-5-carboxylate  (cytosol_0)
   Genes: unknown gene